taurine biosynthesis I in Nostoc punctiforme
Subsystem of Nostoc-punctiforme (paromita98/RECONSTRUCTION-OF-GENOME-SCALE-METABOLIC-MODEL), a genome-scale metabolic model of Nostoc punctiforme. It holds 4 reactions and 2 genes.

- H+ + L-Cysteate -> CO2 + Taurine in the cytosol. 3-Sulfo-L-alanine carboxy-lyase (taurine-forming) (EC 4.1.1.29), encoded by NC_010628_1_7488724_7489881.
- H+ + O2 + NADPH + N,N-Dimethylaniline <-> H2O + NADP + N,N-Dimethylaniline N-oxide in the cytosol. N,N-dimethylaniline,NADPH:oxygen oxidoreductase(N-oxide-forming) (EC 1.14.13.8, 1.13.12.11), encoded by NC_010628_1_2520117_2518579.
- O2 + NADH + (CH3)3N -> H2O + NAD + (CH3)3NO in the cytosol. N,N,N-trimethylamine,NADPH:oxygen oxidoreductase (N-oxide-forming) (EC 1.14.13.8, 1.13.12.11), encoded by NC_010628_1_2520117_2518579.
- O2 + NADPH + Tamoxifen <-> H2O + NADP + Tamoxifen N-oxide in the cytosol. tamoxifen,NADPH:oxygen oxidoreductase (N-oxide-forming) (EC 1.14.13.8, 1.13.12.11), encoded by NC_010628_1_2520117_2518579.